A KEGG organism pathway
Organism: Pyricularia grisea (Eukaryotes > Fungi > Ascomycetes > Sordariomycetes)
Projected from a reference pathway through KEGG orthologs, so not all of it need apply to this organism.

Reactions:
  Benzoate => 4-Hydroxybenzoate. Benzoate + [Reduced NADPH---hemoprotein reductase] + Oxygen <=> 4-Hydroxybenzoate + [Oxidized NADPH---hemoprotein reductase] + H2O (R01295, EC 1.14.14.92). Catalysed by benzoate 4-monooxygenase: PgNI_09136.
  epsilon-Caprolactone => 6-Hydroxyhexanoic acid. epsilon-Caprolactone + H2O <=> 6-Hydroxyhexanoic acid (R03751, EC 3.1.1.17). Catalysed by gluconolactonase: PgNI_01901, PgNI_07291.
  6-Hydroxyhexanoic acid => Adipate semialdehyde. 6-Hydroxyhexanoic acid + NADP+ <=> Adipate semialdehyde + NADPH + H+ (R05231, EC 1.1.1.2). Catalysed by alcohol dehydrogenase (NADP+): PgNI_00905, PgNI_11799, PgNI_11830.
  1-Hydroxymethylnaphthalene => 1-Naphthaldehyde. 1-Hydroxymethylnaphthalene + NAD+ <=> 1-Naphthaldehyde + NADH + H+ (R06917, EC 1.1.1.1). Catalysed by S-(hydroxymethyl)glutathione dehydrogenase / alcohol dehydrogenase: PgNI_01873; alcohol dehydrogenase, propanol-preferring: PgNI_07057, PgNI_11179, PgNI_11544.
  (2-Naphthyl)methanol => 2-Naphthaldehyde. (2-Naphthyl)methanol + NAD+ <=> 2-Naphthaldehyde + NADH + H+ (R06927, EC 1.1.1.1). Catalysed by S-(hydroxymethyl)glutathione dehydrogenase / alcohol dehydrogenase: PgNI_01873; alcohol dehydrogenase, propanol-preferring: PgNI_07057, PgNI_11179, PgNI_11544.

This pathway is Degradation of aromatic compounds - Pyricularia grisea.
KEGG pathway pgri01220
Class: Pathway map
